Model Exported from COBRA Toolbox (emilpaulitz/PCM): MetaCyc:L-glutamine degradation I
Organism: an organism or community that the file does not name
4 reactions and 4 genes.

reaction | equation | compartment | EC | gene rule | PMID
R00256_EXP_1: L-glutamine amidohydrolase | H2O, water + Glutamine + 2.94335 prot_G00459 → Glutamate + Ammonia | chloroplast | 1.4.7.1, 2.6.1.85, 6.3.4.2, 6.3.5.5 | ATTul_0_2G28140 | -
R00256_EXP_2: L-glutamine amidohydrolase | H2O, water + Glutamine + 5.08203 prot_G00565 → Glutamate + Ammonia | chloroplast | 1.4.7.1, 2.6.1.85, 6.3.4.2, 6.3.5.5 | ATTul_0_2G40030 | -
R00256_EXP_3: L-glutamine amidohydrolase | H2O, water + Glutamine + 5.05549 prot_G01443 → Glutamate + Ammonia | chloroplast | 1.4.7.1, 2.6.1.85, 6.3.4.2, 6.3.5.5 | ATTul_0_5G12960 | -
R00256_EXP_4: L-glutamine amidohydrolase | H2O, water + Glutamine + 6.92661 prot_G01286 → Glutamate + Ammonia | chloroplast | 1.4.7.1, 2.6.1.85, 6.3.4.2, 6.3.5.5 | ATTul_0_5G51990 | -